Cardiolipin Biosynthesis CL(8:0/11:0/14:0/i-14:0) (SMP0226639)

Organism: Homo sapiens
Category: Metabolite Pathway / Metabolic

Summary:
Cardiolipin (CL) is an important component of the inner mitochondrial membrane where it constitutes about 20% of the total lipid composition. It is essential for the optimal function of numerous enzymes that are involved in mitochondrial energy metabolism (Wikipedia). Cardiolipin biosynthesis occurs mainly in the mitochondria, but there also exists an alternative synthesis route for CDP-diacylglycerol that takes place in the endoplasmic reticulum. This second route may supplement this pathway. All membrane-localized enzymes are coloured dark green in the image. First, dihydroxyacetone phosphate (or glycerone phosphate) from glycolysis is used by the cytosolic enzyme glycerol-3-phosphate dehydrogenase [NAD(+)] to synthesize sn-glycerol 3-phosphate. Second, the mitochondrial outer membrane enzyme glycerol-3-phosphate acyltransferase esterifies an acyl-group to the sn-1 position of sn-glycerol 3-phosphate to form 1-acyl-sn-glycerol 3-phosphate (lysophosphatidic acid or LPA). Third, the enzyme 1-acyl-sn-glycerol-3-phosphate acyltransferase converts LPA into phosphatidic acid (PA or 1,2-diacyl-sn-glycerol 3-phosphate) by esterifying an acyl-group to the sn-2 position of the glycerol backbone. PA is then transferred to the inner mitochondrial membrane to continue cardiolipin synthesis. Fourth, magnesium-dependent phosphatidate cytidylyltransferase catalyzes the conversion of PA into CDP-diacylglycerol. Fifth, CDP-diacylglycerol--glycerol-3-phosphate 3-phosphatidyltransferase synthesizes phosphatidylglycerophosphate (PGP). Sixth, phosphatidylglycerophosphatase and protein-tyrosine phosphatase dephosphorylates PGP to form phosphatidylglycerol (PG). Last, cardiolipin synthase catalyzes the synthesis of cardiolipin by transferring a phosphatidyl group from a second CDP-diacylglycerol to PG. It requires a divalent metal cation cofactor.

Proteins:
Glycerol-3-phosphate dehydrogenase [NAD(+)], cytoplasmic (GPD1, P21695); 1-Acyl-sn-glycerol-3-phosphate acyltransferase epsilon (AGPAT5, Q9NUQ2); Phosphatidate cytidylyltransferase 2 (CDS2, O95674); CDP-diacylglycerol--glycerol-3-phosphate 3-phosphatidyltransferase, mitochondrial (PGS1, Q32NB8); Phosphatidylglycerophosphatase and protein-tyrosine phosphatase 1 (PTPMT1, Q8WUK0); Cardiolipin synthase (CRLS1, Q9UJA2); Glycerol-3-phosphate acyltransferase

Genes in the diagram:
GPAM

Metabolites:
Coenzyme A; Cytidine monophosphate; Cytidine triphosphate; Dihydroxyacetone phosphate; Glycerol 3-phosphate; Hydrogen Ion; LysoPA(8:0/0:0); NAD; NADH; Octanoyl-CoA; PG(16:0/16:0); Phosphate; Pyrophosphate; Undecanoyl-CoA; Water

Reactions among these elements:
1. Dihydroxyacetone phosphate + NADH => Glycerol 3-phosphate + NAD; enzyme: Glycerol-3-phosphate dehydrogenase [NAD(+)], cytoplasmic (GPD1)
2. Octanoyl-CoA + Glycerol 3-phosphate => Coenzyme A + LysoPA(8:0/0:0); enzyme: Glycerol-3-phosphate acyltransferase (GPAM)

References:
PMID 16678169, PMID 21173190, PMID 22409430, PMID 18238778, PMID 24549054, PMID 7772607, PMID 14702039, PMID 17974005